Transport, periplasmatic in Leptotrichia hofstadii F0254 (part 1 of 2)
Subsystem of AGORA2 Leptotrichia hofstadii F0254, a genome-scale metabolic model of Leptotrichia hofstadii F0254, version 2.01. It holds 241 reactions.
Reactions are grouped by the subsystem they have in other AGORA2 strains.

1. 1,2-Diacyl-sn-glycerol (dioctadecanoyl, n-C18:0) diffusion extracellular to periplasm (12DGR180tex)
   1,2-Diacyl-sn-glycerol (dioctadecanoyl, n-C18:0) [extracellular] <-> 1,2-Diacyl-sn-glycerol (dioctadecanoyl, n-C18:0) [periplasm]

2. 1,2 diacylglycerol transport (extracellular to cytoplasm, n-C18:0), periplasmatic (12DGR180tipp)
   1,2-Diacyl-sn-glycerol (dioctadecanoyl, n-C18:0) [periplasm] -> 1,2-Diacyl-sn-glycerol (dioctadecanoyl, n-C18:0) [cytoplasm]

3. meso-2,6-Diaminoheptanedioate diffusion extracellular to periplasm (26DAP_Mtex)
   meso-2,6-Diaminoheptanedioate [extracellular] <-> meso-2,6-Diaminoheptanedioate [periplasm]

4. M-diaminopimelic acid ABC transport, periplasmatic (DAPabcpp)
   meso-2,6-Diaminoheptanedioate [periplasm] + ATP [cytoplasm] + Water [cytoplasm] -> meso-2,6-Diaminoheptanedioate [cytoplasm] + ADP [cytoplasm] + proton [cytoplasm] + hydrogenphosphate [cytoplasm]

5. 4-hydroxybenzoate diffusion extracellular to periplasm (4HBZtex)
   4-hydroxybenzoate [extracellular] <-> 4-hydroxybenzoate [periplasm]

6. 4-Hydroxybenzoate transport via proton symport, periplasmatic (4HBZt2pp)
   4-hydroxybenzoate [periplasm] + proton [periplasm] <-> 4-hydroxybenzoate [cytoplasm] + proton [cytoplasm]

7. 7-Aminoclonazepam diffusion extracellular to periplasm (7A_CZPtex)
   7-Aminoclonazepam [extracellular] <-> 7-Aminoclonazepam [periplasm]

8. 7-Aminoclonazepam transport, reversible, hypothetical reaction, periplasmatic (t7ACZPpp)
   7-Aminoclonazepam [periplasm] <-> 7-Aminoclonazepam [cytoplasm]

9. acetaldehyde diffusion extracellular to periplasm (ACALDtex)
   Acetaldehyde [extracellular] <-> Acetaldehyde [periplasm]

10. Acetaldehyde Reversible Transport, periplasmatic (ACALDtpp)
   Acetaldehyde [periplasm] <-> Acetaldehyde [cytoplasm]

11. N-acetyl-D-glucosamine diffusion extracellular to periplasm (ACGAMtex)
   N-acetyl-D-glucosamine [extracellular] <-> N-acetyl-D-glucosamine [periplasm]

12. N-Acetyl-D-glucosamine transport via PEP:Pyr PTS, periplasmatic (ACGAptspp)
   N-acetyl-D-glucosamine [periplasm] + Phosphoenolpyruvate [cytoplasm] -> N-acetyl-D-glucosamine 6-phosphate(2-) [cytoplasm] + Pyruvate [cytoplasm]

13. acetate diffusion extracellular to periplasm (ACtex)
   Acetate [extracellular] <-> Acetate [periplasm]

14. acetate transporter, periplasmatic (ACtrpp)
   Acetate [periplasm] <-> Acetate [cytoplasm]

15. L-alanyl-L-aspartate diffusion extracellular to periplasm (ALAASPtex)
   L-alanyl-L-aspartate [extracellular] <-> L-alanyl-L-aspartate [periplasm]

16. L-alanyl-L-aspartate transport via ABC system, periplasmatic (ALAASPabcpp)
   L-alanyl-L-aspartate [periplasm] + ATP [cytoplasm] + Water [cytoplasm] -> ADP [cytoplasm] + L-alanyl-L-aspartate [cytoplasm] + proton [cytoplasm] + hydrogenphosphate [cytoplasm]

17. L-alanyl-L-glutamine diffusion extracellular to periplasm (ALAGLNtex)
   L-alanyl-L-glutamine [extracellular] <-> L-alanyl-L-glutamine [periplasm]

18. L-alanyl-L-glutamine transport via ABC system, periplasmatic (ALAGLNabcpp)
   L-alanyl-L-glutamine [periplasm] + ATP [cytoplasm] + Water [cytoplasm] -> ADP [cytoplasm] + L-alanyl-L-glutamine [cytoplasm] + proton [cytoplasm] + hydrogenphosphate [cytoplasm]

19. L-alanyl-L-glutamate diffusion extracellular to periplasm (ALAGLUtex)
   L-alanyl-L-glutamate [extracellular] <-> L-alanyl-L-glutamate [periplasm]

20. L-alanyl-L-glutamate transport via ABC system, periplasmatic (ALAGLUabcpp)
   L-alanyl-L-glutamate [periplasm] + ATP [cytoplasm] + Water [cytoplasm] -> ADP [cytoplasm] + L-alanyl-L-glutamate [cytoplasm] + proton [cytoplasm] + hydrogenphosphate [cytoplasm]

21. L-alanylglycine diffusion extracellular to periplasm (ALAGLYtex)
   L-alanylglycine [extracellular] <-> L-alanylglycine [periplasm]

22. L-alanylglycine transport via ABC system, periplasmatic (ALAGLYabcpp)
   L-alanylglycine [periplasm] + ATP [cytoplasm] + Water [cytoplasm] -> ADP [cytoplasm] + L-alanylglycine [cytoplasm] + proton [cytoplasm] + hydrogenphosphate [cytoplasm]

23. L-alanyl-L-histidine diffusion extracellular to periplasm (ALAHIStex)
   L-alanyl-L-histidine [extracellular] <-> L-alanyl-L-histidine [periplasm]

24. L-alanyl-L-histidine transport via ABC system, periplasmatic (ALAHISabcpp)
   L-alanyl-L-histidine [periplasm] + ATP [cytoplasm] + Water [cytoplasm] -> ADP [cytoplasm] + L-alanyl-L-histidine [cytoplasm] + proton [cytoplasm] + hydrogenphosphate [cytoplasm]

25. L-alanyl-L-leucine diffusion extracellular to periplasm (ALALEUtex)
   L-alanyl-L-leucine [extracellular] <-> L-alanyl-L-leucine [periplasm]

26. L-alanyl-L-leucine transport via ABC system, periplasmatic (ALALEUabcpp)
   L-alanyl-L-leucine [periplasm] + ATP [cytoplasm] + Water [cytoplasm] -> ADP [cytoplasm] + L-alanyl-L-leucine [cytoplasm] + proton [cytoplasm] + hydrogenphosphate [cytoplasm]

27. L-alanyl-L-threonine diffusion extracellular to periplasm (ALATHRtex)
   L-alanyl-L-threonine [extracellular] <-> L-alanyl-L-threonine [periplasm]

28. L-alanyl-L-threonine transport via ABC system, periplasmatic (ALATHRabcpp)
   L-alanyl-L-threonine [periplasm] + ATP [cytoplasm] + Water [cytoplasm] -> ADP [cytoplasm] + L-alanyl-L-threonine [cytoplasm] + proton [cytoplasm] + hydrogenphosphate [cytoplasm]

29. L-alanine diffusion extracellular to periplasm (ALA_Ltex)
   L-alanine [extracellular] <-> L-alanine [periplasm]

30. L-Alanine Reversible Transport via Proton Symport, periplasmatic (ALAt2rpp)
   L-alanine [periplasm] + proton [periplasm] <-> L-alanine [cytoplasm] + proton [cytoplasm]

31. 7-Amino Nitrozepam diffusion extracellular to periplasm (ANZPtex)
   7-Amino Nitrozepam [extracellular] <-> 7-Amino Nitrozepam [periplasm]

32. 7-Amino Nitrozepam transport, reversible, hypothetical reaction, periplasmatic (tANZPpp)
   7-Amino Nitrozepam [periplasm] <-> 7-Amino Nitrozepam [cytoplasm]

33. D-Arabinose diffusion extracellular to periplasm (ARAB_Dtex)
   D-Arabinose [extracellular] <-> D-Arabinose [periplasm]

34. D-Arabinose transport via proton symport, periplasmatic (ARABDt2pp)
   D-Arabinose [periplasm] + proton [periplasm] <-> D-Arabinose [cytoplasm] + proton [cytoplasm]

35. Arbutin diffusion extracellular to periplasm (ARBTtex)
   Arbutin [extracellular] <-> Arbutin [periplasm]

36. arbutin transport via PEP:Pyr PTS, periplasmatic (ARBTptspp)
   Arbutin [periplasm] + Phosphoenolpyruvate [cytoplasm] -> Arbutin 6-phosphate [cytoplasm] + Pyruvate [cytoplasm]

37. L-arginine diffusion extracellular to periplasm (ARG_Ltex)
   L-arginine [extracellular] <-> L-arginine [periplasm]

38. Y+Lat2 Utilized Transport, periplasmatic (r1667pp)
   L-arginine [periplasm] + Ornithine [cytoplasm] <-> L-arginine [cytoplasm] + Ornithine [periplasm]

39. Ornithine diffusion extracellular to periplasm (ORNtex)
   Ornithine [extracellular] <-> Ornithine [periplasm]

40. Arsenobetaine diffusion extracellular to periplasm (ARSENBtex)
   Arsenobetaine [extracellular] <-> Arsenobetaine [periplasm]

41. arsenobetaine transport in via ABC system, periplasmatic (ARSENBabcpp)
   Arsenobetaine [periplasm] + ATP [cytoplasm] + Water [cytoplasm] -> ADP [cytoplasm] + Arsenobetaine [cytoplasm] + proton [cytoplasm] + hydrogenphosphate [cytoplasm]

42. Biotin diffusion extracellular to periplasm (BTNtex)
   Biotin [extracellular] <-> Biotin [periplasm]

43. Biotin transport via ABC system, periplasmatic (BTNabcpp)
   ATP [cytoplasm] + Biotin [periplasm] + Water [cytoplasm] -> ADP [cytoplasm] + Biotin [cytoplasm] + proton [cytoplasm] + hydrogenphosphate [cytoplasm]

44. calcium(2+) diffusion extracellular to periplasm (CA2tex), EC 3.6.3.8
   calcium(2+) [extracellular] <-> calcium(2+) [periplasm]

45. Calcium transport via proton antiport, irreversible, periplasmatic (CAt4ipp)
   calcium(2+) [periplasm] + proton [cytoplasm] -> calcium(2+) [cytoplasm] + proton [periplasm]

46. cellobiose diffusion extracellular to periplasm (CELLBtex)
   cellobiose [extracellular] <-> cellobiose [periplasm]

47. cellobiose transport via PEPPyr PTS, periplasmatic (CELBptspp)
   cellobiose [periplasm] + Phosphoenolpyruvate [cytoplasm] -> 6-Phospho-beta-D-glucosyl-(1,4)-D-glucose [cytoplasm] + Pyruvate [cytoplasm]

48. L-cysteinylglycine diffusion extracellular to periplasm (CGLYtex)
   L-cysteinylglycine [extracellular] <-> L-cysteinylglycine [periplasm]

49. L-cysteinylglycine transport via ABC system, periplasmatic (CGLYabcpp)
   ATP [cytoplasm] + L-cysteinylglycine [periplasm] + Water [cytoplasm] -> ADP [cytoplasm] + L-cysteinylglycine [cytoplasm] + proton [cytoplasm] + hydrogenphosphate [cytoplasm]

50. Chloramphenicol diffusion extracellular to periplasm (CHLPHNCLtex)
   Chloramphenicol [extracellular] <-> Chloramphenicol [periplasm]

51. Chloramphenicol transport, reversible, hypothetical reaction, periplasmatic (tCAPpp)
   Chloramphenicol [periplasm] <-> Chloramphenicol [cytoplasm]

52. Chloride diffusion extracellular to periplasm (CLtex)
   Chloride [extracellular] <-> Chloride [periplasm]

53. Major Facilitator(MFS) TCDB:2.A.1.14.6, periplasmatic (r2137pp)
   Chloride [periplasm] <-> Chloride [cytoplasm]

54. carbon dioxide diffusion extracellular to periplasm (CO2tex)
   Carbon dioxide [extracellular] <-> Carbon dioxide [periplasm]

55. CO2 Transporter via Diffusion, periplasmatic (CO2tpp)
   Carbon dioxide [periplasm] <-> Carbon dioxide [cytoplasm]

56. Co2+ diffusion extracellular to periplasm (COBALT2tex)
   Co2+ [extracellular] <-> Co2+ [periplasm]

57. cobalt transport in/out via permease (no H+), periplasmatic (COBALTt5pp)
   Co2+ [cytoplasm] <-> Co2+ [periplasm]

58. chromate transport out via proton antiport, periplasmatic (CRO4t3pp)
   chromate [cytoplasm] + proton [periplasm] <-> chromate [periplasm] + proton [cytoplasm]

59. chromate diffusion extracellular to periplasm (CRO4tex)
   chromate [extracellular] <-> chromate [periplasm]

60. crotonobetaine diffusion extracellular to periplasm (CTBTtex)
   crotonobetaine [extracellular] <-> crotonobetaine [periplasm]

61. Crotono-betaine ABC transport, periplasmatic (CTBTabcpp)
   ATP [cytoplasm] + crotonobetaine [periplasm] + Water [cytoplasm] -> ADP [cytoplasm] + crotonobetaine [cytoplasm] + proton [cytoplasm] + hydrogenphosphate [cytoplasm]

62. Cu2+ diffusion extracellular to periplasm (CU2tex)
   Cu2+ [extracellular] <-> Cu2+ [periplasm]

63. Copper transport via ABC system, periplasmatic (Cuabcpp)
   ATP [cytoplasm] + Cu2+ [periplasm] + Water [cytoplasm] -> ADP [cytoplasm] + Cu2+ [cytoplasm] + proton [cytoplasm] + hydrogenphosphate [cytoplasm]

64. Copper export via ATPase, periplasmatic (Cut1pp)
   ATP [cytoplasm] + Cu2+ [cytoplasm] + Water [cytoplasm] -> ADP [cytoplasm] + Cu2+ [periplasm] + proton [cytoplasm] + hydrogenphosphate [cytoplasm]

65. L-cysteine diffusion extracellular to periplasm (CYS_Ltex)
   L-cysteine [extracellular] <-> L-cysteine [periplasm]

66. L-cysteine reversible transport via proton symport, periplasmatic (CYSt2rpp)
   L-cysteine [periplasm] + proton [periplasm] <-> L-cysteine [cytoplasm] + proton [cytoplasm]

67. Cytidine diffusion extracellular to periplasm (CYTDtex)
   Cytidine [extracellular] <-> Cytidine [periplasm]

68. Cytidine Transport in via Proton Symport, Reversible, periplasmatic (CYTDt2rpp)
   Cytidine [periplasm] + proton [periplasm] <-> Cytidine [cytoplasm] + proton [cytoplasm]

69. Clonazepam diffusion extracellular to periplasm (CZPtex)
   Clonazepam [extracellular] <-> Clonazepam [periplasm]

70. Clonazepam transport, reversible, hypothetical reaction, periplasmatic (tCZPpp)
   Clonazepam [periplasm] <-> Clonazepam [cytoplasm]

71. laurate diffusion extracellular to periplasm (DDCAtex)
   laurate [extracellular] <-> laurate [periplasm]

72. Fatty acid (dodecanoate) transport via facilitated irreversible diffusion, periplasmatic (DDCAtpp)
   laurate [periplasm] <-> laurate [cytoplasm]

73. Gemcitabine diffusion extracellular to periplasm (DFDCYTDtex)
   Gemcitabine [extracellular] <-> Gemcitabine [periplasm]

74. Gemcitabine (2,2-difluorodeoxycytidine) Purine nucleoside ABC transporter, periplasmatic (DFDCYTDabcpp)
   ATP [cytoplasm] + Gemcitabine [periplasm] + Water [cytoplasm] -> ADP [cytoplasm] + Gemcitabine [cytoplasm] + proton [cytoplasm] + hydrogenphosphate [cytoplasm]

75. 2,2-Difluorodeoxyuridine export, periplasmatic (DFDURItepp)
   2,2-Difluorodeoxyuridine [cytoplasm] -> 2,2-Difluorodeoxyuridine [periplasm]

76. 2,2-Difluorodeoxyuridine diffusion extracellular to periplasm (DFDURItex)
   2,2-Difluorodeoxyuridine [extracellular] <-> 2,2-Difluorodeoxyuridine [periplasm]

77. 2-deoxy-D-ribose diffusion extracellular to periplasm (DRIBtex)
   2-deoxy-D-ribose [extracellular] <-> 2-deoxy-D-ribose [periplasm]

78. Deoxyribose transport via ABC system, periplasmatic (DRIBabcpp)
   ATP [cytoplasm] + 2-deoxy-D-ribose [periplasm] + Water [cytoplasm] -> ADP [cytoplasm] + 2-deoxy-D-ribose [cytoplasm] + proton [cytoplasm] + hydrogenphosphate [cytoplasm]

79. etha[c] diffusion extracellular to periplasm (ETHAtex)
   Ethanolamine [extracellular] <-> Ethanolamine [periplasm]

80. Ethanolamine transport in via proton symport, periplasmatic (ETHAt2pp)
   Ethanolamine [periplasm] + proton [periplasm] -> Ethanolamine [cytoplasm] + proton [cytoplasm]

81. ethanol diffusion extracellular to periplasm (ETOHtex)
   Ethanol [extracellular] <-> Ethanol [periplasm]

82. ethanol reversible transport via proton symport, periplasmatic (ETOHt2rpp)
   Ethanol [periplasm] + proton [periplasm] <-> Ethanol [cytoplasm] + proton [cytoplasm]

83. Fe2+ diffusion extracellular to periplasm (FE2tex)
   Fe2+ [extracellular] <-> Fe2+ [periplasm]

84. iron (II) transport via ABC system, periplasmatic (FE2abcpp)
   ATP [cytoplasm] + Fe2+ [periplasm] + Water [cytoplasm] -> ADP [cytoplasm] + Fe2+ [cytoplasm] + proton [cytoplasm] + hydrogenphosphate [cytoplasm]

85. Fe3+ diffusion extracellular to periplasm (FE3tex)
   Fe3+ [extracellular] <-> Fe3+ [periplasm]

86. iron (III) transport via ABC system, periplasmatic (FE3abcpp), EC 3.6.3.30
   ATP [cytoplasm] + Fe3+ [periplasm] + Water [cytoplasm] -> ADP [cytoplasm] + Fe3+ [cytoplasm] + proton [cytoplasm] + hydrogenphosphate [cytoplasm]

87. iron III transport, periplasmatic (FE3t4pp)
   Fe3+ [periplasm] -> Fe3+ [cytoplasm]

88. Folate diffusion extracellular to periplasm (FOLtex)
   Folate [extracellular] <-> Folate [periplasm]

89. FOLt, periplasmatic (FOLtpp)
   Folate [periplasm] + proton [periplasm] <-> Folate [cytoplasm] + proton [cytoplasm]

90. Formate diffusion extracellular to periplasm (FORtex)
   Formate [extracellular] <-> Formate [periplasm]

91. formate transport in via proton symport, periplasmatic (FORt2rpp)
   Formate [periplasm] + proton [periplasm] <-> Formate [cytoplasm] + proton [cytoplasm]

92. D-Fructose diffusion extracellular to periplasm (FRUtex)
   D-Fructose [extracellular] <-> D-Fructose [periplasm]

93. D-fructose transport via PEP:Pyr PTS, periplasmatic (FRUptspp)
   D-Fructose [periplasm] + Phosphoenolpyruvate [cytoplasm] -> D-Fructose 1-phosphate [cytoplasm] + Pyruvate [cytoplasm]

94. Fumarate diffusion extracellular to periplasm (FUMtex)
   Fumarate [extracellular] <-> Fumarate [periplasm]

95. fumarate irreversible transport via symport, periplasmatic (FUMt2pp)
   Fumarate [periplasm] + proton [periplasm] -> Fumarate [cytoplasm] + proton [cytoplasm]

96. galactitol diffusion extracellular to periplasm (GALTtex)
   galactitol [extracellular] <-> galactitol [periplasm]

97. Galactitol transport via PEP:Pyr PTS, periplasmatic (GALTptspp)
   galactitol [periplasm] + Phosphoenolpyruvate [cytoplasm] -> Galactitol 1-phosphate [cytoplasm] + Pyruvate [cytoplasm]

98. D-Glucosamine diffusion extracellular to periplasm (GAMtex)
   D-Glucosamine [extracellular] <-> D-Glucosamine [periplasm]

99. D-glucosamine transport via PEP:Pyr PTS, periplasmatic (GAMptspp)
   D-Glucosamine [periplasm] + Phosphoenolpyruvate [cytoplasm] -> D-Glucosamine 6-phosphate [cytoplasm] + Pyruvate [cytoplasm]

100. gamma-butyrobetaine diffusion extracellular to periplasm (GBBTNtex)
   gamma-butyrobetaine [extracellular] <-> gamma-butyrobetaine [periplasm]

101. gbbtn[c] ABC transport, periplasmatic (GBBTNabcpp)
   ATP [cytoplasm] + gamma-butyrobetaine [periplasm] + Water [cytoplasm] -> ADP [cytoplasm] + gamma-butyrobetaine [cytoplasm] + proton [cytoplasm] + hydrogenphosphate [cytoplasm]

102. D-glucose diffusion extracellular to periplasm (GLC_Dtex)
   D-glucose [extracellular] <-> D-glucose [periplasm]

103. D-glucose transport via ABC system, periplasmatic (GLCabcpp), EC 3.6.3.17
   ATP [cytoplasm] + D-glucose [periplasm] + Water [cytoplasm] -> ADP [cytoplasm] + D-glucose [cytoplasm] + proton [cytoplasm] + hydrogenphosphate [cytoplasm]

104. D-glucose transport via PEP:Pyr PTS, periplasmatic (GLCptspp)
   D-glucose [periplasm] + Phosphoenolpyruvate [cytoplasm] -> D-Glucose 6-phosphate [cytoplasm] + Pyruvate [cytoplasm]

105. L-glutamine diffusion extracellular to periplasm (GLN_Ltex)
   L-glutamine [extracellular] <-> L-glutamine [periplasm]

106. L-glutamine transport via ABC system, periplasmatic (GLNabcpp), EC 3.6.3.21
   ATP [cytoplasm] + L-glutamine [periplasm] + Water [cytoplasm] -> ADP [cytoplasm] + L-glutamine [cytoplasm] + proton [cytoplasm] + hydrogenphosphate [cytoplasm]

107. L-glutamate diffusion extracellular to periplasm (GLU_Ltex)
   L-glutamate [extracellular] <-> L-glutamate [periplasm]

108. L-glutamate transport via proton symport, reversible, periplasmatic (GLUt2rpp)
   L-glutamate [periplasm] + proton [periplasm] <-> L-glutamate [cytoplasm] + proton [cytoplasm]

109. Na+/glutamate symport (reversible), periplasmatic (GLUt4rpp)
   L-glutamate [periplasm] + Sodium [periplasm] <-> L-glutamate [cytoplasm] + Sodium [cytoplasm]

110. Glycyl-L-asparagine diffusion extracellular to periplasm (GLYASNtex)
   Glycyl-L-asparagine [extracellular] <-> Glycyl-L-asparagine [periplasm]

111. Glycyl-L-asparagine transport via ABC system, periplasmatic (GLYASNabcpp)
   ATP [cytoplasm] + Glycyl-L-asparagine [periplasm] + Water [cytoplasm] -> ADP [cytoplasm] + Glycyl-L-asparagine [cytoplasm] + proton [cytoplasm] + hydrogenphosphate [cytoplasm]

112. Glycyl-L-aspartate diffusion extracellular to periplasm (GLYASPtex)
   Glycyl-L-aspartate [extracellular] <-> Glycyl-L-aspartate [periplasm]

113. Glycyl-L-aspartate transport via ABC system, periplasmatic (GLYASPabcpp)
   ATP [cytoplasm] + Glycyl-L-aspartate [periplasm] + Water [cytoplasm] -> ADP [cytoplasm] + Glycyl-L-aspartate [cytoplasm] + proton [cytoplasm] + hydrogenphosphate [cytoplasm]

114. glycine betaine diffusion extracellular to periplasm (GLYBtex)
   glycine betaine [extracellular] <-> glycine betaine [periplasm]

115. Glycine betaine transport via ABC system, periplasmatic (GLYBabcpp)
   ATP [cytoplasm] + glycine betaine [periplasm] + Water [cytoplasm] -> ADP [cytoplasm] + glycine betaine [cytoplasm] + proton [cytoplasm] + hydrogenphosphate [cytoplasm]

116. Gly-Cys diffusion extracellular to periplasm (GLYCYStex)
   Gly-Cys [extracellular] <-> Gly-Cys [periplasm]

117. Gly-Cys ABC transporter, periplasmatic (GLYCYSabcpp)
   ATP [cytoplasm] + Gly-Cys [periplasm] + Water [cytoplasm] -> ADP [cytoplasm] + Gly-Cys [cytoplasm] + proton [cytoplasm] + hydrogenphosphate [cytoplasm]

118. Glycyl-L-glutamine diffusion extracellular to periplasm (GLYGLNtex)
   Glycyl-L-glutamine [extracellular] <-> Glycyl-L-glutamine [periplasm]

119. Glycyl-L-glutamine transport via ABC system, periplasmatic (GLYGLNabcpp)
   ATP [cytoplasm] + Glycyl-L-glutamine [periplasm] + Water [cytoplasm] -> ADP [cytoplasm] + Glycyl-L-glutamine [cytoplasm] + proton [cytoplasm] + hydrogenphosphate [cytoplasm]

120. Glycyl-L-glutamate diffusion extracellular to periplasm (GLYGLUtex)
   Glycyl-L-glutamate [extracellular] <-> Glycyl-L-glutamate [periplasm]

121. Glycyl-L-glutamate transport via ABC system, periplasmatic (GLYGLUabcpp)
   ATP [cytoplasm] + Glycyl-L-glutamate [periplasm] + Water [cytoplasm] -> ADP [cytoplasm] + Glycyl-L-glutamate [cytoplasm] + proton [cytoplasm] + hydrogenphosphate [cytoplasm]